One subsystem of Model Exported from COBRA Toolbox (emilpaulitz/PCM), a genome-scale metabolic model of an organism or community that the file does not name: 57 reactions and 17 genes.

- (2S)-2-[5-amino-1-(5-O-phosphonato-beta-D-ribosyl)imidazole-4-carboxamido]succinate => 5-amino-1-(5-phospho-D-ribosyl)imidazole-4-carboxamide + Fumarate in the chloroplast. 1-(5'-phosphoribosyl)-5-amino-4-(N-succinocarboxamide)-imidazole AMP-lyase (EC 4.3.2.2), encoded by ATws_4_1G41570.
- (2S)-2-[5-amino-1-(5-O-phosphonato-beta-D-ribosyl)imidazole-4-carboxamido]succinate => 5-amino-1-(5-phospho-D-ribosyl)imidazole-4-carboxamide + Fumarate in the chloroplast. 1-(5'-phosphoribosyl)-5-amino-4-(N-succinocarboxamide)-imidazole AMP-lyase (EC 4.3.2.2), encoded by ATws_4_4G26000.
- Aspartate + Inosine 5-Monophosphate + Guanosine triphosphate => Orthophosphate + 2 H+, proton + adenylo-succinate + Guanosine diphosphate in the chloroplast. IMP_L-Aspartate ligase (EC 6.3.4.4), encoded by ATws_4_3G52740.
- Adenosine 5-monophosphate + H2O, water + H+, proton => Inosine 5-Monophosphate + Ammonia in the chloroplast. AMP aminohydrolase, no gene assigned. Evidence and GPR from Uniprot or BRENDA
- H2O, water + Inosine 5-Monophosphate => 5-Formamidoimidazole-4-carboxamide ribotide in the chloroplast. IMP 1,2-hydrolase (decyclizing) (EC 3.5.4.10), encoded by ATws_4_2G33770.
- 5-Formamidoimidazole-4-carboxamide ribotide => H2O, water + Inosine 5-Monophosphate in the chloroplast. IMP 1,2-hydrolase (decyclizing) (reversible) (EC 3.5.4.10), encoded by ATws_4_2G33770.
- H2O, water + Adenosine 5-triphosphate => Adenosine 5-monophosphate + Diphosphate, Pyrophosphate + H+, proton in the chloroplast. ATP pyrophosphohydrolase, no gene assigned.
- Adenosine 5-monophosphate + Adenosine 5-triphosphate => 2 Adenosine 5-diphosphate in the chloroplast. ATP:AMP phosphotransferase (EC 2.7.4.3), encoded by ATws_4_5G35350.
- 2 Adenosine 5-diphosphate => Adenosine 5-monophosphate + Adenosine 5-triphosphate in the chloroplast. ATP:AMP phosphotransferase (reversible) (EC 2.7.4.3), encoded by ATws_4_5G35350.
- Adenosine 5-triphosphate + Guanosine diphosphate => Adenosine 5-diphosphate + Guanosine triphosphate in the chloroplast. ATP:GDP phosphotransferase (EC 2.7.4.6), encoded by ATws_4_5G61690.
- Adenosine 5-diphosphate + Nucleoside triphosphate => Adenosine 5-triphosphate + H+, proton + NDP in the chloroplast. ATP:nucleoside-diphosphate phosphotransferase (reversible) (EC 2.7.4.6), encoded by ATws_4_5G61690.
- Adenosine 5-triphosphate + H+, proton + NDP => Adenosine 5-diphosphate + Nucleoside triphosphate in the chloroplast. ATP:nucleoside-diphosphate phosphotransferase (EC 2.7.4.6), encoded by ATws_4_5G61690.
- Adenosine 5-diphosphate + 2 H+, proton + Guanosine diphosphate => Adenosine 5-triphosphate + GMP in the chloroplast. ATP:GMP phosphotransferase (reversible), no gene assigned. Imported from aragem model, gpr from Uniprot
- Adenosine 5-triphosphate + GMP => Adenosine 5-diphosphate + 2 H+, proton + Guanosine diphosphate in the chloroplast. ATP:GMP phosphotransferase, no gene assigned. Imported from aragem model, gpr from Uniprot
- Adenosine 5-diphosphate + ITP => Adenosine 5-triphosphate + H+, proton + IDP in the chloroplast. ATP:IDP phosphotransferase (reversible) (EC 2.7.4.6), encoded by ATws_4_5G61690.
- Adenosine 5-triphosphate + Guanosine triphosphate => Adenosine 5-monophosphate + Guanosine 3'-diphosphate 5'-triphosphate in the chloroplast. ATP:GTP 3'-diphosphotransferase, encoded by ATws_4_1G49920. Imported from aragem model, gpr from Uniprot
- Adenosine 5-triphosphate + Guanosine triphosphate => Adenosine 5-monophosphate + Guanosine 3'-diphosphate 5'-triphosphate in the chloroplast. ATP:GTP 3'-diphosphotransferase, encoded by ATws_4_3G23090. Imported from aragem model, gpr from Uniprot
- Adenosine 5-triphosphate + 3 H+, proton + Adenosine 5-phosphosulfate => Adenosine 5-diphosphate + 3'-Phosphoadenylyl sulfate in the chloroplast. ATP:adenylylsulfate 3'-phosphotransferase, encoded by ATws_4_2G15650. Imported from aragem model, gpr from Uniprot
- Adenosine 5-diphosphate + dADP => Adenosine 5-triphosphate + dAMP in the chloroplast. ATP:dAMP phosphotransferase (reversible), encoded by ATws_4_5G35350.
- Adenosine 5-triphosphate + H+, proton + IDP => Adenosine 5-diphosphate + ITP in the chloroplast. ATP:IDP phosphotransferase (EC 2.7.4.6), encoded by ATws_4_5G61690.
- Adenosine 5-diphosphate + dADP => Adenosine 5-triphosphate + dAMP in the chloroplast. ATP:dAMP phosphotransferase (reversible), encoded by ATws_4_5G46690.
- Adenosine 5-triphosphate + dADP => Adenosine 5-diphosphate + dATP in the chloroplast. ATP:dADP phosphotransferase (EC 2.7.4.6), encoded by ATws_4_5G61690.
- Adenosine 5-diphosphate + dITP => Adenosine 5-triphosphate + H+, proton + dIDP in the chloroplast. ATP:dIDP phosphotransferase (reversible), encoded by ATws_4_5G61690.
- Adenosine 5-triphosphate + H+, proton + Guanosine => Adenosine 5-diphosphate + GMP in the chloroplast. ATP:guanosine 5'-phosphotransferase, no gene assigned. Evidence and GPR from Uniprot or BRENDA
- Adenosine 5-triphosphate + Xanthosine 5'-phosphate + Ammonia => Adenosine 5-monophosphate + Diphosphate, Pyrophosphate + 2 H+, proton + GMP in the chloroplast. xanthosine-5'-phosphate:ammonia ligase (AMP-forming), no gene assigned. Evidence and GPR from Uniprot or BRENDA
- Diphosphate, Pyrophosphate + Glutamate + 5-phospho-beta-D-ribosylaminium => H2O, water + Glutamine + 5-Phosphoribosyl 1-pyrophosphate in the chloroplast. 5-phosphoribosylamine:diphosphate phospho-alpha-D-ribosyltransferase (glutamate-amidating) (EC 2.4.2.14), encoded by ATws_4_2G16750.
- H2O, water + 2 H+, proton + (S)-Ureidoglycolate => Glyoxylate + CO2, carbon dioxide + 2 Ammonia in the chloroplast. (S)-ureidoglycolate amidohydrolase (decarboxylating), no gene assigned. Evidence and GPR from Uniprot or BRENDA
- 5-Aminoimidazole ribonucleotide + CO2, carbon dioxide => H+, proton + 5-amino-1-(5-phosphonato-D-ribosyl)imidazolium-4-carboxylate in the chloroplast. 1-(5-phospho-D-ribosyl)-5-amino-4-imidazolecarboxylate carboxy-lyase (reversible) (EC 4.1.1.21), encoded by ATws_4_2G36280.
- 2 H+, proton + D-Ribose 5-phosphate => alpha-D-Ribose 1-phosphate in the chloroplast. D-Ribose 1,5-phosphomutase (reversible), encoded by ATws_4_5G50410.
- alpha-D-Ribose 1-phosphate => 2 H+, proton + D-Ribose 5-phosphate in the chloroplast. D-Ribose 1,5-phosphomutase, encoded by ATws_4_5G50410.
- H2O, water + H+, proton + Inosine 5-Monophosphate + NAD+ => NADH + Xanthosine 5'-phosphate in the chloroplast. IMP:NAD+ oxidoreductase, no gene assigned. Evidence and GPR from Uniprot or BRENDA
- NADH + Xanthosine 5'-phosphate => H2O, water + H+, proton + Inosine 5-Monophosphate + NAD+ in the chloroplast. IMP:NAD+ oxidoreductase (reversible), no gene assigned. Evidence and GPR from Uniprot or BRENDA
- H2O, water + ADP-ribose => Adenosine 5-monophosphate + 4 H+, proton + D-Ribose 5-phosphate in the chloroplast. ADP-ribose ribophosphohydrolase, encoded by ATws_4_2G40640. Imported from aragem model, gpr from Uniprot
- H2O, water + H+, proton + Adenosine => Inosine + Ammonia in the chloroplast. adenosine aminohydrolase, no gene assigned. Evidence and GPR from Uniprot or BRENDA
- H2O, water + Inosine => Hypoxanthine + D-Ribose in the chloroplast. inosine ribohydrolase, no gene assigned. Evidence and GPR from Uniprot or BRENDA
- Orthophosphate + 2 H+, proton + Inosine => Hypoxanthine + alpha-D-Ribose 1-phosphate in the chloroplast. inosine:phosphate alpha-D-ribosyltransferase, no gene assigned. Evidence and GPR from Uniprot or BRENDA
- Adenine + alpha-D-Ribose 1-phosphate => Orthophosphate + 2 H+, proton + Adenosine in the chloroplast. adenosine:phosphate alpha-D-ribosyltransferase (reversible), no gene assigned. Evidence and GPR from Uniprot or BRENDA
- Orthophosphate + 2 H+, proton + Adenosine => Adenine + alpha-D-Ribose 1-phosphate in the chloroplast. adenosine:phosphate alpha-D-ribosyltransferase, no gene assigned. Evidence and GPR from Uniprot or BRENDA
- Adenosine 5-triphosphate + H+, proton + dGDP => Adenosine 5-diphosphate + dGTP in the chloroplast. ATP:dGDP phosphotransferase, encoded by ATws_4_5G61690.
- Orthophosphate + 2 H+, proton + Guanosine => Guanine + alpha-D-Ribose 1-phosphate in the chloroplast. guanosine:phosphate alpha-D-ribosyltransferase, no gene assigned. Evidence and GPR from Uniprot or BRENDA
- H2O, water + H+, proton + Allantoate => (S)-Ureidoglycine + CO2, carbon dioxide + Ammonia in the chloroplast. allantoate amidinohydrolase (decarboxylating), no gene assigned. Evidence and GPR from Uniprot or BRENDA
- H2O, water + H+, proton + (S)-Ureidoglycine => (S)-Ureidoglycolate + Ammonia in the chloroplast. ureidoglycine aminohydrolase;, no gene assigned. Evidence and GPR from Uniprot or BRENDA
- Adenosine 5-triphosphate + H+, proton + dIDP => Adenosine 5-diphosphate + dITP in the chloroplast. ATP:dIDP phosphotransferase, encoded by ATws_4_5G61690.
- H+, proton + 5-amino-1-(5-phosphonato-D-ribosyl)imidazolium-4-carboxylate => 5-Aminoimidazole ribonucleotide + CO2, carbon dioxide in the chloroplast. 1-(5-phospho-D-ribosyl)-5-amino-4-imidazolecarboxylate carboxy-lyase (EC 4.1.1.21), encoded by ATws_4_2G36280.
- H2O, water + ADP-ribose => Adenosine 5-monophosphate + 4 H+, proton + D-Ribose 5-phosphate in the chloroplast. ADP-ribose ribophosphohydrolase, encoded by ATws_4_4G23020. Imported from aragem model, gpr from Uniprot
- H2O, water + Glutamine + 5-Phosphoribosyl 1-pyrophosphate => Diphosphate, Pyrophosphate + Glutamate + 5-phospho-beta-D-ribosylaminium in the chloroplast. 5-phosphoribosylamine:diphosphate phospho-alpha-D-ribosyltransferase (glutamate-amidating) (reversible) (EC 2.4.2.14), encoded by ATws_4_2G16750.
- Diphosphate, Pyrophosphate + Glutamate + 5-phospho-beta-D-ribosylaminium => H2O, water + Glutamine + 5-Phosphoribosyl 1-pyrophosphate in the chloroplast. 5-phosphoribosylamine:diphosphate phospho-alpha-D-ribosyltransferase (glutamate-amidating) (EC 2.4.2.14), encoded by ATws_4_4G42060.
- H2O, water + Glutamine + 5-Phosphoribosyl 1-pyrophosphate => Diphosphate, Pyrophosphate + Glutamate + 5-phospho-beta-D-ribosylaminium in the chloroplast. 5-phosphoribosylamine:diphosphate phospho-alpha-D-ribosyltransferase (glutamate-amidating) (reversible) (EC 2.4.2.14), encoded by ATws_4_4G42060.
- Diphosphate, Pyrophosphate + Glutamate + 5-phospho-beta-D-ribosylaminium => H2O, water + Glutamine + 5-Phosphoribosyl 1-pyrophosphate in the chloroplast. 5-phosphoribosylamine:diphosphate phospho-alpha-D-ribosyltransferase (glutamate-amidating) (EC 2.4.2.14), encoded by ATws_4_4G46060.
- H2O, water + Glutamine + 5-Phosphoribosyl 1-pyrophosphate => Diphosphate, Pyrophosphate + Glutamate + 5-phospho-beta-D-ribosylaminium in the chloroplast. 5-phosphoribosylamine:diphosphate phospho-alpha-D-ribosyltransferase (glutamate-amidating) (reversible) (EC 2.4.2.14), encoded by ATws_4_4G46060.
- H2O, water + ADP-ribose => Adenosine 5-monophosphate + 2 H+, proton + alpha-D-Ribose 1-phosphate in the chloroplast. rxn01375, encoded by ATws_4_4G23020. Imported from aragem model, gpr from Uniprot
- H2O, water + Allantoate => Urea + (S)-Ureidoglycolate in the chloroplast. allantoate amidinohydrolase, no gene assigned. Evidence and GPR from Uniprot or BRENDA
- H2O, water + (S)-Allantoin => Allantoate in the chloroplast. (S)-allantoin amidohydrolase, no gene assigned. Evidence and GPR from Uniprot or BRENDA
- Adenosine 5-triphosphate + dAMP => Adenosine 5-diphosphate + dADP in the chloroplast. ATP:dAMP phosphotransferase, encoded by ATws_4_5G35350.
- Adenosine 5-triphosphate + dAMP => Adenosine 5-diphosphate + dADP in the chloroplast. ATP:dAMP phosphotransferase, encoded by ATws_4_5G46690.
- adenylo-succinate => Adenosine 5-monophosphate + Fumarate in the chloroplast. N6-(1,2-dicarboxyethyl)AMP AMP-lyase (fumarate-forming) (EC 4.3.2.2), encoded by ATws_4_1G41570.
- adenylo-succinate => Adenosine 5-monophosphate + Fumarate in the chloroplast. N6-(1,2-dicarboxyethyl)AMP AMP-lyase (fumarate-forming) (EC 4.3.2.2), encoded by ATws_4_4G26000.

Subsystem: Purine metabolism